AGORA2 Staphylococcus aureus A8796: Tryptophan metabolism
Organism: Staphylococcus aureus A8796
9 reactions and 14 genes.

1. Acetyl Coenzyme A C-Acetyltransferase (ACACT1r), EC 2.3.1.9
   2 Acetyl-CoA ⇌ Acetoacetyl-CoA + CoA  (cytosol)
   Genes: (SLAG_RS12390 or SLAG_RS15200 or SLAG_RS08850) or (SLAG_RS12390 or SLAG_RS15200)

2. anthranilate synthase (ANS), EC 4.1.3.27
   chorismate + L-glutamine → anthranilate + L-glutamate + H+ + Pyruvate  (cytosol)
   Genes: 553577.3.600_1.peg or 553577.3.601_2.peg

3. anthranilate phosphoribosyltransferase (ANPRT), EC 2.4.2.18
   anthranilate + 5-Phospho-alpha-D-ribose 1-diphosphate → Diphosphate + N-(5-Phospho-D-ribosyl)anthranilate  (cytosol)
   Genes: 553577.3.602_5.peg

4. phosphoribosylanthranilate isomerase (PRAI), EC 5.3.1.24
   N-(5-Phospho-D-ribosyl)anthranilate ⇌ 1-(2-Carboxyphenylamino)-1-deoxy-D-ribulose 5-phosphate  (cytosol)
   Genes: 553577.3.604_6.peg

5. indole-3-glycerol-phosphate synthase (IGPS), EC 4.1.1.48
   1-(2-Carboxyphenylamino)-1-deoxy-D-ribulose 5-phosphate + H+ → C-(3-Indolyl)-glycerol 3-phosphate + CO2 + H2O  (cytosol)
   Genes: 553577.3.603_9.peg

6. tryptophan synthase (indoleglycerol phosphate) (TRPS1), EC 4.2.1.20
   C-(3-Indolyl)-glycerol 3-phosphate + L-serine → Glyceraldehyde 3-phosphate + H2O + L-tryptophan  (cytosol)
   Genes: 553577.3.605_11.peg or 553577.3.606_10.peg

7. (1S,2R)-1-C-(indol-3-yl)glycerol 3-phosphate (TRPS3r), EC 4.2.1.20
   C-(3-Indolyl)-glycerol 3-phosphate ⇌ Glyceraldehyde 3-phosphate + Indole  (cytosol)
   Genes: SLAG_RS07340 and SLAG_RS07345

8. tryptophan synthase (indole) (TRPS2), EC 4.2.1.122, 4.2.1.20
   Indole + L-serine → H2O + L-tryptophan  (cytosol)
   Genes: SLAG_RS07340 and SLAG_RS07345

9. anthranilate synthase 2 (ANS2), EC 4.1.3.27
   chorismate + Ammonium → anthranilate + H2O + H+ + Pyruvate  (cytosol)
   Genes: SLAG_RS07315 and SLAG_RS07320

Genes: SLAG_RS12390, SLAG_RS15200, SLAG_RS08850, 553577.3.602_5.peg, 553577.3.600_1.peg, 553577.3.601_2.peg, SLAG_RS07315, SLAG_RS07320, 553577.3.603_9.peg, 553577.3.604_6.peg, 553577.3.605_11.peg, 553577.3.606_10.peg, SLAG_RS07340, SLAG_RS07345